Pathway: Protein processing in endoplasmic reticulum - Methylobacterium sp. DM1
KEGG pathway metd04141
Organism: Methylobacterium sp. DM1 (Prokaryotes > Bacteria > Alphaproteobacteria > Methylobacterium)
Projected from a reference pathway through KEGG orthologs, so not all of it need apply to this organism.
Only part of this genome's gene assignments is listed here.
Class: Genetic Information Processing > Folding, sorting and degradation

Genes
  C0214_19165: heat-shock protein Hsp20 [K13993]
